# Cardiolipin Biosynthesis CL(10:0/a-13:0/19:0/a-21:0) (SMP0179292)

Organism: Homo sapiens
Category: Metabolic

## Summary
Cardiolipin (CL) is an important component of the inner mitochondrial membrane where it constitutes about 20% of the total lipid composition. It is essential for the optimal function of numerous enzymes that are involved in mitochondrial energy metabolism (Wikipedia). Cardiolipin biosynthesis occurs mainly in the mitochondria, but there also exists an alternative synthesis route for CDP-diacylglycerol that takes place in the endoplasmic reticulum. This second route may supplement this pathway. All membrane-localized enzymes are coloured dark green in the image. First, dihydroxyacetone phosphate (or glycerone phosphate) from glycolysis is used by the cytosolic enzyme glycerol-3-phosphate dehydrogenase [NAD(+)] to synthesize sn-glycerol 3-phosphate. Second, the mitochondrial outer membrane enzyme glycerol-3-phosphate acyltransferase esterifies an acyl-group to the sn-1 position of sn-glycerol 3-phosphate to form 1-acyl-sn-glycerol 3-phosphate (lysophosphatidic acid or LPA). Third, the enzyme 1-acyl-sn-glycerol-3-phosphate acyltransferase converts LPA into phosphatidic acid (PA or 1,2-diacyl-sn-glycerol 3-phosphate) by esterifying an acyl-group to the sn-2 position of the glycerol backbone. PA is then transferred to the inner mitochondrial membrane to continue cardiolipin synthesis. Fourth, magnesium-dependent phosphatidate cytidylyltransferase catalyzes the conversion of PA into CDP-diacylglycerol. Fifth, CDP-diacylglycerol--glycerol-3-phosphate 3-phosphatidyltransferase synthesizes phosphatidylglycerophosphate (PGP). Sixth, phosphatidylglycerophosphatase and protein-tyrosine phosphatase dephosphorylates PGP to form phosphatidylglycerol (PG). Last, cardiolipin synthase catalyzes the synthesis of cardiolipin by transferring a phosphatidyl group from a second CDP-diacylglycerol to PG. It requires a divalent metal cation cofactor.

## References
PMID 16678169, PMID 21173190, PMID 22409430, PMID 16460752, PMID 24549054, PMID 7772607, PMID 14702039, PMID 17974005